One subsystem of blankName (saracardoso/Metabolic_Models), a genome-scale metabolic model of Homo sapiens: 40 reactions and 25 genes.

reaction | equation | compartment | EC | gene rule | PMID
MAR00859 | LacCer pool + UDP-N-acetylglucosamine => H+ + lc3Cer + UDP | cytosol | 2.4.1.206 | B3GNT5 | -
MAR00860 | lc3Cer + UDP-galactose => H+ + lc4Cer + UDP | cytosol | 2.4.1.86 | B3GALT2 or B3GALT1 or B3GALT5 | -
MAR00864 | GDP-L-fucose + lc4Cer => GDP + H+ + IV2Fuc-Lc4Cer | cytosol | 2.4.1.69 | FUT1 or FUT2 | - Closed in the default model.
MAR00867 | IV2Fuc-Lc4Cer + UDP-N-acetyl-D-galactosamine => H+ + type I A glycolipid + UDP | cytosol | 2.4.1.40 | ABO | - Closed in the default model.
MAR00870 | GDP-L-fucose + type I A glycolipid => fucacgalfucgalacglcgalgluside heparan sulfate + GDP + H+ | cytosol | 2.4.1.65 | FUT5 or FUT6 or FUT3 | - Closed in the default model.
MAR00868 | IV2Fuc-Lc4Cer + UDP-galactose => H+ + type I B glycolipid + UDP | cytosol | 2.4.1.37 | ABO | - Closed in the default model.
MAR00873 | G00040 + GDP + H+ <=> GDP-L-fucose + type I B glycolipid | cytosol | 2.4.1.65 | FUT5 or FUT6 or FUT3 | -
MAR00866 | G00038 + GDP-L-fucose => GDP + H+ + type I B glycolipid | cytosol | 2.4.1.69 | FUT1 or FUT2 | -
MAR00878 | GDP-L-fucose + sialyl-3-paragloboside => GDP + H+ + IV3NeuAc,III3Fuc-nLc4Cer | cytosol | 2.4.1.152, 2.4.1.- | FUT9 or FUT7 or FUT4 | - Closed in the default model.
MAR00883 | GDP-L-fucose + paragloboside => GDP + H+ + IV2Fuc-nLc4Cer | cytosol | 2.4.1.69 | FUT1 or FUT2 | - Closed in the default model.
MAR00884 | IV2Fuc-nLc4Cer + UDP-N-acetyl-D-galactosamine => H+ + type II A antigen + UDP | cytosol | 2.4.1.40 | ABO | - Closed in the default model.
MAR00885 | type II A antigen + UDP-galactose => G00057 + H+ + UDP | cytosol | 2.4.1.- | - | - Closed in the default model.
MAR00886 | G00057 + GDP-L-fucose => GDP + H+ + type III H glycolipid | cytosol | 2.4.1.69 | FUT1 or FUT2 | - Closed in the default model.
MAR00887 | type III H glycolipid + UDP-N-acetyl-D-galactosamine => H+ + type III A glycolipid + UDP | cytosol | 2.4.1.40 | ABO | - Closed in the default model.
MAR00893 | GDP-L-fucose + nLc8Cer => G00084 + GDP + H+ | cytosol | 2.4.1.152, 2.4.1.65, 2.4.1.- | FUT5 or FUT6 or FUT3 or FUT9 or FUT4 | -
MAR00894 | G00084 + GDP-L-fucose => G00085 + GDP + H+ | cytosol | 2.4.1.152, 2.4.1.65, 2.4.1.- | FUT5 or FUT6 or FUT3 or FUT9 or FUT4 | -
MAR00895 | G00085 + GDP-L-fucose => G00086 + GDP + H+ | cytosol | 2.4.1.152, 2.4.1.65, 2.4.1.- | FUT5 or FUT6 or FUT3 or FUT9 or FUT4 | -
MAR00898 | GDP-L-fucose + nLc6Cer => GDP + H+ + VI2Fuc-nLc6 | cytosol | 2.4.1.69 | FUT1 or FUT2 | - Closed in the default model.
MAR00899 | GDP-L-fucose + VI2Fuc-nLc6 => G00081 + GDP + H+ | cytosol | 2.4.1.152, 2.4.1.65, 2.4.1.- | FUT5 or FUT6 or FUT3 or FUT9 or FUT4 | - Closed in the default model.
MAR00900 | G00081 + GDP-L-fucose => G00082 + GDP + H+ | cytosol | 2.4.1.152, 2.4.1.65, 2.4.1.- | FUT5 or FUT6 or FUT3 or FUT9 or FUT4 | - Closed in the default model.
MAR00901 | UDP-galactose + VI2Fuc-nLc6 => G00083 + H+ + UDP | cytosol | 2.4.1.37 | ABO | - Closed in the default model.
MAR00902 | UDP-N-acetyl-D-galactosamine + VI2Fuc-nLc6 => G00072 + H+ + UDP | cytosol | 2.4.1.40 | ABO | - Closed in the default model.
MAR00903 | G00072 + UDP-galactose => G00073 + H+ + UDP | cytosol | 2.4.1.- | - | - Closed in the default model.
MAR00904 | G00073 + GDP-L-fucose => G00074 + GDP + H+ | cytosol | 2.4.1.69 | FUT1 or FUT2 | - Closed in the default model.
MAR00905 | G00074 + UDP-N-acetyl-D-galactosamine => H+ + type IIIAb + UDP | cytosol | 2.4.1.40 | ABO | - Closed in the default model.
MAR00908 | GDP-L-fucose + iso-nLc8Cer => GDP + H+ + monofucosyllactoisooctaosylceramide | cytosol | 2.4.1.69 | FUT1 or FUT2 | -
MAR00909 | GDP-L-fucose + monofucosyllactoisooctaosylceramide => G00079 + GDP + H+ | cytosol | 2.4.1.69 | FUT1 or FUT2 | -
MAR00911 | GDP-L-fucose + nLc6Cer => GDP + H+ + III3Fuc-nLc6Cer | cytosol | 2.4.1.152, 2.4.1.65, 2.4.1.- | FUT5 or FUT6 or FUT3 or FUT9 or FUT4 | - Closed in the default model.
MAR00865 | lc4Cer + UDP-galactose => G00038 + H+ + UDP | cytosol | 2.4.1.87 | GBGT1 | -
MAR00875 | lc3Cer + UDP-galactose => H+ + paragloboside + UDP | cytosol | 2.4.1.- | B4GALT1 or B4GALT2 or B4GALT4 or B4GALT3 | -
MAR00876 | CMP-N-acetylneuraminate + paragloboside => CMP + H+ + sialyl-3-paragloboside | cytosol | 2.4.99.10 | ST3GAL6 | -
MAR00877 | CMP-N-acetylneuraminate + sialyl-3-paragloboside => 3,8-LD1 + CMP + H+ | cytosol | 2.4.99.8 | ST8SIA1 | -
MAR00889 | paragloboside + UDP-N-acetylglucosamine => H+ + nLc5Cer + UDP | cytosol | 2.4.1.149, 2.4.1.- | B3GNT2 or B4GAT1 or B3GNT4 or B3GNT3 | -
MAR00890 | nLc5Cer + UDP-galactose => H+ + nLc6Cer + UDP | cytosol | 2.4.1.- | B4GALT1 or B4GALT2 or B4GALT4 or B4GALT3 | -
MAR00891 | nLc6Cer + UDP-N-acetylglucosamine => H+ + nLc7Cer + UDP | cytosol | 2.4.1.149, 2.4.1.- | B3GNT2 or B4GAT1 or B3GNT4 or B3GNT3 | -
MAR00892 | nLc7Cer + UDP-galactose => H+ + nLc8Cer + UDP | cytosol | 2.4.1.- | B3GNT3 | -
MAR00906 | nLc6Cer + UDP-N-acetylglucosamine => G00077 + H+ + UDP | cytosol | 2.4.1.150 | GCNT2 | -
MAR00907 | G00077 + UDP-galactose => H+ + iso-nLc8Cer + UDP | cytosol | 2.4.1.- | - | -
MAR00910 | CMP-N-acetylneuraminate + nLc6Cer => CMP + H+ + VI3NeuAc-nLc6Cer | cytosol | 2.4.99.10 | ST3GAL6 | - Closed in the default model.
MAR00912 | sphingosine + UDP-galactose <=> H+ + psychosine + UDP | cytosol | 2.4.1.23 | - | -

Subsystem: Glycosphingolipid biosynthesis-lacto and neolacto series